Context-specific HBEC model from Recon3D via FASTCORE (MSBIDynamics/HMPV-Host-VBOF), a genome-scale metabolic model of Homo sapiens: subsystems with one or two reactions
The model file names no subsystems; reactions are grouped by the subsystem or pathway that their identifiers have in BiGG, VMH, KEGG or MetaCyc, so a group may be only a fragment of its pathway.

1. 3  4 hydroxyphenyl  lactate formation, EC 1.1.1.237, 1.1.1.222
   3-(4-Hydroxyphenyl)pyruvate + H+ + NADH => 3 4 Hydroxyphenyl lactate + NAD+  (mitochondria)
Subsystem: Ubiquinone Biosynthesis

1. N-acetylglucosamine kinase, EC 2.7.1.59
   N-Acetyl-D-glucosamine + ATP => N-Acetyl-D-glucosamine 6-phosphate + ADP + H+  (cytosol)
   Genes: NAGK
Subsystem: Murein Recycling

1. N acetylglucosamine 6 phosphate synthase, EC 2.3.1.4
   Acetyl-CoA + D-Glucosamine 6-phosphate => N-Acetyl-D-glucosamine 6-phosphate + CoA + H+  (cytosol)
   Genes: GNPNAT1
2. Phosphoacetylglucosamine mutase, EC 5.4.2.3
   N-Acetyl-D-glucosamine 6-phosphate <=> N-Acetyl-D-glucosamine 1-phosphate  (cytosol)
   Genes: PGM3
Subsystem: Aminosugars metabolism

1. Phosphoribosylaminoimidazole carboxylase, EC 4.1.1.21
   5-amino-1-(5-phospho-D-ribosyl)imidazole + CO2 <=> 5-amino-1-(5-phospho-D-ribosyl)imidazole-4-carboxylate + H+  (cytosol)
   Genes: PAICS
Subsystem: IMP Biosynthesis

1. Catalase A  peroxisomal, EC 1.11.1.21, 1.11.1.6
   2 Hydrogen peroxide => 2 H2O + O2  (peroxisome/glyoxysome)
   Genes: CAT
2. Phenylalanine transaminase, EC 2.6.1.57, 2.6.1.5, 2.6.1.9, 2.6.1.1
   2-Oxoglutarate + L-Phenylalanine <=> L-Glutamate + Phenylpyruvate  (cytosol)
   Genes: GOT1
Subsystem: Tyrosine, Tryptophan, and Phenylalanine Metabolism

1. Cysteine oxidase, EC 1.13.11.20
   L-Cysteine + O2 => 3-Sulfino-L-alanine + 2 H+  (cytosol)
   Genes: CDO1
Subsystem: Taurine and hypotaurine metabolism

1. Dihydoorotic acid dehydrogenase (quinone10)
   (S)-Dihydroorotate [cytosol] + Ubiquinone-10 [mitochondria] => Orotate [cytosol] + Ubiquinol-10 [mitochondria]
   Genes: DHODH
Subsystem: Pyrimidine Biosynthesis

1. Fatty acid  CoA ligase  tetradecanoate
   ATP + CoA + Tetradecanoate (n-C14:0) => AMP + Diphosphate + Tetradecanoyl-CoA (n-C14:0CoA)  (cytosol)
   Genes: ACSL3
2. Acyl-CoA dehydrogenase (16:0)
   FAD + Palmitoyl-CoA (n-C16:0CoA) => FADH2 + Trans-Hexadec-2-enoyl-CoA  (mitochondria)
   Genes: ACADVL or ACADL or ACADM or ACAD9
Subsystem: Fatty Acid Degradation

1. Fe3+ Reduction (Ascorbate)
   L-Ascorbate + 2 Iron (Fe3+) => Dehydroascorbate + 2 Fe2+ + H+  (extracellular space)
   Genes: CYBRD1
Subsystem: Heme synthesis

1. Dehydroascorbate oxidoreductase
   Dehydroascorbate + 2 Reduced glutathione => L-Ascorbate + Oxidized glutathione + H+  (cytosol)
Subsystem: Vitamin C metabolism

1. Methionine adenosyltransferase, EC 2.5.1.6
   ATP + H2O + L-Methionine => S-Adenosyl-L-methionine + Phosphate + Diphosphate  (cytosol)
   Genes: MAT1A or (MAT2B and MAT2A) or (MAT2B and MAT2A)
2. Adenosylhomocysteinase, EC 3.3.1.1
   S-Adenosyl-L-homocysteine + H2O <=> Adenosine + L-Homocysteine  (cytosol)
   Genes: AHCY or AHCYL1 or AHCYL1
Subsystem: Methionine Metabolism

1. Nicotinate D-ribonucleotide synthase (ATP), EC 2.7.1.173
   ATP + Nicotinate D-ribonucleoside => ADP + H+ + Nicotinate D-ribonucleotide  (cytosol)
2. 5'-nucleotidase, EC 3.1.3.5, 3.1.3.-
   H2O + Nicotinate D-ribonucleotide => Nicotinate D-ribonucleoside + Phosphate  (cytosol)
   Genes: NT5C2 or NT5C or NT5C1B or NT5C1B or NT5C1A or NT5C3A or NT5E
Subsystem: NAD Metabolism

1. 5-beta-cytochrome P450, family 27, subfamily A, polypeptide 1
   H+ + NADPH + O2 + 3alpha,7alpha,26-Trihydroxy-5beta-cholestane => 2 H2O + NADP+ + 3alpha,7alpha-Dihydroxy-5beta-cholestan-26-al  (mitochondria)
   Genes: CYP27A1
2. Peroxisomal thiolase 2
   CoA + 3alpha,7alpha-Dihydroxy-5beta-cholestanoyl-CoA + O2 => Chenodeoxycholoyl coenzyme a + H2O + Propanoyl-CoA  (peroxisome/glyoxysome)
   Genes: SCP2
Subsystem: Bile Acid Biosynthesis

1. Previtamin D3 formation
   Cholesta-5,7-dien-3beta-ol <=> Previtamin D3  (cytosol)
2. Vitamin D3 formation
   Previtamin D3 <=> Calciol; (+)-Vitamin D3  (cytosol)
Subsystem: Vitamin D

1. Pyruvate peroxisomal transport via proton symport
   H+ [cytosol] + Pyruvate [cytosol] <=> H+ [peroxisome/glyoxysome] + Pyruvate [peroxisome/glyoxysome]
   Genes: SLC16A1 or SLC16A7
Subsystem: D-Alanine metabolism

1. Uronolactonase, endoplasmic reticulum, EC 3.1.1.19
   D-Glucuronate + H+ <=> D-glucurono-6,3-lactone + H2O  (endoplasmic reticulum)
2. D-Glucuronolactone:NAD+ oxidoreductase, EC 1.2.1.3
   D-glucurono-6,3-lactone + 2 H2O + NAD+ => D-Glucarate + 3 H+ + NADH  (cytosol)
   Genes: ALDH9A1 or ALDH1A3 or ALDH3A2 or ALDH1A2 or ALDH3A1 or ALDH1A2 or ALDH1A1 or ALDH3B1 or ALDH1A2 or ALDH3B2
Subsystem: Ascorbate and aldarate metabolism

1. L-Glutamate 5-semialdehyde:NAD+ oxidoreductase Arginine and proline metabolism EC:1.5.1.12, EC 1.2.1.88
   L-Glutamate 5-semialdehyde + H2O + NAD+ <=> L-Glutamate + 2 H+ + NADH  (mitochondria)
   Genes: ALDH4A1
Subsystem: UREA CYCLE

1. Serine-pyruvate aminotransferase, EC 2.6.1.51
   Pyruvate + L-Serine => L-Alanine + Hydroxypyruvate  (cytosol)
   Genes: AGXT
Subsystem: Alanine, aspartate and glutamate metabolism

1. Uridine triphosphate pyrophosphohydrolase Pyrimidine metabolism EC:3.6.1.19, EC 3.6.1.8, 3.6.1.9
   H2O + UTP => H+ + Diphosphate + UMP  (extracellular space)
   Genes: ITPA
Subsystem: Pyrimidine catabolism

1. FAD diphosphatase, EC 3.6.1.18, 3.6.1.9
   FAD + H2O => AMP + FMN + 2 H+  (extracellular space)
   Genes: ENPP1
Subsystem: Vitamin B2 metabolism

1. Desmosterol Reductase
   Desmosterol; 3beta-cholesta-5,24-dien-3-ol + H+ + NADPH => Chsterol c + NADP+  (endoplasmic reticulum)
   Genes: DHCR24
Subsystem: Squalene and cholesterol synthesis

1. HCO3 equilibration reaction, EC 4.2.1.1
   CO2 + H2O <=> H+ + Bicarbonate  (cytosol)
   Genes: CA3 or CA12 or CA13 or CA4 or CA7 or CA14 or CA7 or CA12 or CA1 or CA9 or CA2 or CA6
Subsystem: Butanoate metabolism

1. Acetyl-CoA carboxylase, EC 6.4.1.2
   Acetyl-CoA + ATP + Bicarbonate => ADP + H+ + Malonyl CoA + Phosphate  (cytosol)
   Genes: ACACA or ACACA or (ACACA and ACACB) or (ACACA and ACACB) or ACACA or (ACACB and ACACA) or (ACACA and ACACB) or ACACA or (ACACA and ACACB) or ACACA
Subsystem: Membrane Lipid Metabolism

1. Transport by Glut-5 Transporter into Extracellular Space
   D-Glucarate [extracellular space] <=> D-Glucarate [cytosol]
   Genes: SLC2A5
Subsystem: Lipid Metabolism

1. Carbonyl Reductase (NADPH)
   Leukotriene B4(1-) + NADP+ => 12-oxo-leukotriene B4 + H+ + NADPH  (mitochondria)
   Genes: DHRS4 or CBR1 or CBR3
2. Carbonyl Reductase (NADPH)
   10,11-dihydro-12-epi-leukotriene B4 + NADP+ <=> 10,11-dihydro-12-oxo-LTB4 + H+ + NADPH  (cytosol)
   Genes: DHRS4 or CBR1 or CBR3
Subsystem: Leukotriene metabolism

1. Lanosterol synthase, EC 5.4.99.7
   S Squalene 2 3 epoxide => Lanosterol  (cytosol)
   Genes: LSS
2. C 14 sterol reductase
   4 4 dimethylcholesta 8 14 24 trienol + H+ + NADPH => 4 4 dimethylzymosterol + NADP+  (cytosol)
   Genes: LBR or TM7SF2
Subsystem: Sterol Metabolism

1. HMR 3951
   Sodium [cytosol] + Sulfite [cytosol] <=> Sodium [extracellular space] + Sulfite [extracellular space]
Subsystem: Secondary transporters

1. Aldehyde dehydrogenase  4 hydroxyphenylacetaldehyde  NAD, EC 1.2.1.53
   4-Hydroxyphenylacetaldehyde + H2O + NAD+ => 4-Hydroxyphenylacetate + 2 H+ + NADH  (cytosol)
   Genes: ALDH3B1 or ALDH3A1 or ALDH3B2 or ALDH1A3
2. Aldehyde dehydrogenase  3 4 dihydroxyphenylacetaldehyde  NAD, EC 1.2.1.5, 1.2.1.29, 1.2.1.3
   3,4-Dihydroxyphenylacetaldehyde + H2O + NAD+ => 3-4-Dihydroxyphenylacetate + 2 H+ + NADH  (cytosol)
   Genes: ALDH3A1 or ALDH3B2 or ALDH1A3 or ALDH3B1
Subsystem: Aromatic Acid Breakdown

1. 2 HydroxybutyrateNAD oxidoreductase, EC 1.1.1.27
   2 Hydroxybutyrate + NAD+ <=> 2-Oxobutanoate + H+ + NADH  (cytosol)
   Genes: LDHAL6B or LDHC or UEVLD or (LDHB and LDHA) or LDHA or LDHAL6A or LDHB or LDHC
Subsystem: Propanoate metabolism

1. R group artificial flux
   3 FADH2 [mitochondria] + 2 H+ [mitochondria] + 2 NADPH [mitochondria] + Timnodonyl coenzyme A [cytosol] => 1.25 R group 2 Coenzyme A homo sapiens [cytosol] + 3 FAD [mitochondria] + 2 NADP+ [mitochondria]
2. R group to palmitate conversion
   Rtotal3coa c => Palmitoyl-CoA (n-C16:0CoA)  (cytosol)
Subsystem: R Group Synthesis

1. C-14 sterol reductase
   4 4 dimethylcholesta 8 14 24 trienol + H+ + NADPH => 4 4 dimethylzymosterol + NADP+  (endoplasmic reticulum)
   Genes: TM7SF2
2. Lanosterol synthase, EC 5.4.99.7
   S Squalene 2 3 epoxide => Lanosterol  (endoplasmic reticulum)
   Genes: LSS
Subsystem: Steroid biosynthesis

1. Fatty Acid Omega-Hydroxylase
   Hexadecanoate (n-C16:0) + NADPH + O2 => H2O + NADP+ + Omega hydroxy hexadecanoate (n-C16:0)  (cytosol)
   Genes: CYP4A11
Subsystem: Cytochrome metabolism

1. Dicarboxylate/tricarboxylate carrier (akg:cit), mitochondrial
   2-Oxoglutarate [cytosol] + Citrate [mitochondria] <=> 2-Oxoglutarate [mitochondria] + Citrate [cytosol]
   Genes: SLC25A1
Subsystem: Transport, mitochondria

1. Phospholipase D
   H2O + Phosphatidylinositol (homo sapiens) <=> H+ + Myo-Inositol + Phosphatidic acid (homo sapiens)  (cytosol)
   Genes: PLD2
Subsystem: PHOSPHATIDYLINOSITOL PHOSPHATE METABOLISM

1. Hydrolysis of glycylycine for uptake
   Glycylglycine + H2O <=> 2 Glycine  (cytosol)
   Genes: CNDP1 or CNDP2
Subsystem: Alternate Carbon and Nitrogen source, Dipeptide Metabolism

1. UDP-Glucuronosyltransferase 1-10 Precursor, Cytosol
   Bilirubin cytosol + UDP-D-glucuronate <=> Bilirubin monoglucuronide + UDP  (cytosol)
Subsystem: Heme Degradation

1. Inorganic diphosphatase, EC 3.6.1.1
   H2O + Diphosphate => H+ + 2 Phosphate  (cytosol)
   Genes: PPA1 or LHPP
Subsystem: Anaplerotic Reactions

1. Phosphate transport in/out via three Na+ symporter
   3 Sodium [extracellular space] + Phosphate [extracellular space] <=> 3 Sodium [cytosol] + Phosphate [cytosol]
   Genes: SLC17A4 or SLC17A3 or SLC17A2 or SLC17A1 or SLC34A1 or SLC34A2
Subsystem: Transport

1. Spermine oxidase
   H2O + O2 + Spermine => Beta-Aminopropion aldehyde + Hydrogen peroxide + Spermidine  (cytosol)
Subsystem: SPERMINE DEGRADATION

1. Threonine aldolase, EC 4.1.2.5, 4.1.2.48
   L-Threonine => Acetaldehyde + Glycine  (cytosol)
Subsystem: Threonine and Lysine Metabolism

1. L glutamate 5 semialdehyde dehydratase  reversible  mitochondrial
   L-Glutamate 5-semialdehyde <=> 1-Pyrroline-5-carboxylate + H2O + H+  (mitochondria)
Subsystem: Proline Metabolism

1. Lipase
   H2O + Triacylglycerol (homo sapiens) => R total 3 position + Diacylglycerol (homo sapiens) + H+  (cytosol)
   Genes: LPL or LIPC or CEL or PNPLA3
Subsystem: Triacylglycerol Synthesis

1. Methylglyoxal synthase, EC 4.2.3.3
   Dihydroxyacetone phosphate => Methylglyoxal + Phosphate  (cytosol)
Subsystem: Methylglyoxal Metabolism

1. Myo Inositol 1 phosphate synthase, EC 5.5.1.4
   D-Glucose 6-phosphate => 1D-myo-Inositol 1-phosphate  (cytosol)
   Genes: ISYNA1
Subsystem: Inositol phosphate metabolism

1. Deoxycytidine kinase, EC 2.7.1.74, 2.7.1.145, 2.7.1.213
   ATP + Deoxycytidine => ADP + DCMP + H+  (cytosol)
   Genes: DCK
Subsystem: Nucleotides and nucleic acids

1. NAPRTase (rev), EC 2.4.2.11
   H+ + Nicotinate + 5-Phospho-alpha-D-ribose 1-diphosphate <=> Nicotinate D-ribonucleotide + Diphosphate  (cytosol)
   Genes: NAPRT or QPRT
Subsystem: Nicotinate and nicotinamide metabolism